One subsystem of AGORA2 Prevotella oralis HGA0225, a genome-scale metabolic model of Prevotella oralis HGA0225, version 2.01: 20 reactions and 18 genes.
Reactions are grouped by the subsystem they have in other AGORA2 strains.

- H2O + NAD+ + o-Formylbenzoic acid ⇌ 2 H+ + NADH + Phthalate in the cytoplasm. 2-carboxybenzaldehyde dehydrogenase, encoded by WP_004368769.1 or HMPREF1475_RS05890.
- Cyclohexylamine + H2O + O2 → Cyclohexanone + Hydrogen peroxide + Ammonium in the cytoplasm. Cyclohexylamine:oxygen oxidoreductase (deaminating), encoded by WP_004369719.1 or HMPREF1475_RS04245.
- Cyclopropylmelamine + H2O + H+ ⇌ N-Cyclopropylammeline + Ammonium in the cytoplasm. Cyromazine hydrolase, encoded by HMPREF1475_RS11010.
- N-Cyclopropylammeline + H2O + H+ ⇌ N-Cyclopropylammelide + Ammonium in the cytoplasm. N-Cyclopropylammeline Hydrolase, encoded by HMPREF1475_RS11010.
- N-Cyclopropylammelide + H2O + H+ ⇌ Cyanuric acid + Cyclopropylamine in the cytoplasm. N-Cyclopropylammelide Hydrolase, encoded by HMPREF1475_RS11010.
- Citalopram aldehyde + H2O + O2 → Citalopram propionic acid + Hydrogen peroxide + H+ in the cytoplasm. citalopram aldehyde:oxygen oxidoreductase, encoded by WP_004369651.1.
- Dichloromethane + H2O ⇌ 2 Hydrochloric Acid + formaldehyde in the cytoplasm. Dichloromethane chloride-lyase (chloride-hydrolysing), encoded by HMPREF1475_RS01415 or WP_004369379.1.
- formaldehyde + Mycothiol + NAD+ ⇌ H+ + NADH + S-Formylmycothiol in the cytoplasm. formaldehyde:NAD+ oxidoreductase (mycothiol-formylating), encoded by HMPREF1475_RS05890 or WP_004368769.1.
- 5-Deoxy-5-fluorocytidine + H2O + H+ ⇌ 5-Deoxy-5-fluorouridine + Ammonium in the cytoplasm. 5-deoxy-5-fluorocytidine aminohydrolase, encoded by HMPREF1475_RS10220.
- 5-Fluorouracil + H+ + 5-Phospho-alpha-D-ribose 1-diphosphate ⇌ 5-Fluorouridine monophosphate + Diphosphate in the cytoplasm. 5-fluorouridine monophosphate:diphosphate phospho-alpha-D-ribosyl-transferase, encoded by WP_004370308.1 or HMPREF1475_RS01845.
- 2-Hydroxy-4-hydroxymethyl-benzaldehyde + H2O + NAD+ ⇌ 4-Hydroxymethylsalicylate + 2 H+ + NADH in the cytoplasm. 4-Hydroxymethylsalicylaldehyde: NAD+ Oxidoreductase, encoded by WP_004368769.1 or HMPREF1475_RS05890.
- 1-Hydroxy-2-naphthaldehyde + H2O + NAD+ ⇌ 1-Hydroxy-2-naphthoate + 2 H+ + NADH in the cytoplasm. 1-Hydroxy-2-naphthaldehyde: NAD+ Oxidoreductase, encoded by HMPREF1475_RS05890 or WP_004368769.1.
- ATP + Deoxy-5-methylcytidylate ⇌ 5-Methyldeoxycytidine diphosphate + ADP in the cytoplasm. ATP:5-methyldeoxycytidine-5-phosphate phosphotransferase, encoded by WP_016665289.1.
- H2O + 2-Hydroxy-3-methylbenzaldehyde + NAD+ ⇌ 3-Methylsalicylate + 2 H+ + NADH in the cytoplasm. 3-Methylsalicylaldehyde: NAD+ Oxidoreductase, encoded by HMPREF1475_RS05890 or WP_004368769.1.
- Thiopurine + 2 H2O + 2 O2 → 6-Thiourate + 2 Hydrogen peroxide in the cytoplasm. 6-mercaptopurin:oxygen oxidoreductase, encoded by WP_004370589.1.
- 1-Naphthaldehyde + H2O + NAD+ ⇌ alpha-Naphthoic acid + 2 H+ + NADH in the cytoplasm. 1-Naphthaldehyde: NAD+ Oxidoreductase, encoded by WP_004368769.1 or HMPREF1475_RS05890.
- 2-Naphthaldehyde + H2O + NAD+ ⇌ beta-Naphthoic acid + 2 H+ + NADH in the cytoplasm. 2-Naphthaldehyde: NAD+ Oxidoreductase, encoded by HMPREF1475_RS05890 or WP_004368769.1.
- ATP + Streptomycin ⇌ ADP + Streptomycin 6-phosphate in the cytoplasm. ATP:streptomycin 6-phosphotransferase, encoded by HMPREF1475_RS06645 or HMPREF1475_RS06650.
- 6-Thioinosine 5-monophosphate + H2O + NAD+ ⇌ 6-Thioxanthine 5-monophosphate + H+ + NADH in the cytoplasm. 6-thioinosine 5-monophosphate:NAD+ oxidoreductase, encoded by WP_016665346.1.
- ATP + Viomycin ⇌ ADP + H+ + O-Phosphoviomycin in the cytoplasm. ATP:viomycin O-phosphotransferase, encoded by WP_004368566.1 or WP_004370614.1.

Genes: WP_004368769.1, HMPREF1475_RS05890, WP_004369719.1, HMPREF1475_RS04245, HMPREF1475_RS11010, WP_004369651.1, HMPREF1475_RS01415, WP_004369379.1, HMPREF1475_RS10220, WP_004370308.1, HMPREF1475_RS01845, WP_016665289.1, WP_004370589.1, HMPREF1475_RS06645, HMPREF1475_RS06650, WP_016665346.1, WP_004368566.1, WP_004370614.1

Subsystem: Xenobiotics metabolism